B_thetaiotaomicron_VPI5482 (cumbof/muODE): menaquinol-10 biosynthesis
Organism: an organism or community that the file does not name
3 reactions and 1 gene.

reaction | equation | compartment | EC | gene rule | PMID
rxn04674_c0: rxn04674 | S-Adenosyl-L-methionine + Demethylphylloquinone -> H+ + S-Adenosyl-homocysteine + Vitamin K1 | cytosol | 2.1.1.163 | NC_004663_1_4326 | -
rxn08130_c0: S-adenosylmethione:2-demthylmenaquinole methyltransferase (menaquinone 8) | S-Adenosyl-L-methionine + 2-Demethylmenaquinol 8 -> H+ + S-Adenosyl-homocysteine + Menaquinol 8 | cytosol | 2.1.1.163 | NC_004663_1_4326 | -
rxn25456_c0: RXN-9220 | S-Adenosyl-L-methionine + 2-[(2E,6E,10E,14E,18E)-3,7,11,15,19,23-hexamethyltetracosa-2,6,10,14,18,22-hexaen-1-yl]naphthalene-1,4-diol -> H+ + S-Adenosyl-homocysteine + Menaquinol6 | cytosol | 2.1.1.163 | NC_004663_1_4326 | -